YL31 (AGStecher/OMM12-Resource): purine ribonucleosides degradation
Organism: Flavonifractor plautii
13 reactions and 3 genes.

reaction | equation | compartment | EC | gene rule | PMID
Adenosine:phosphate alpha-D-ribosyltransferase | Phosphate + Adenosine ⇌ Adenine + Ribose 1-phosphate | cytosol | 2.4.2.1 | QQR04340_1 or QQR04485_1 | -
Deoxyadenosine:orthophosphate ribosyltransferase | Phosphate + Deoxyadenosine ⇌ Adenine + deoxyribose-1-phosphate | cytosol | 2.4.2.1 | QQR04340_1 or QQR04485_1 | -
Deoxyguanosine:orthophosphate ribosyltransferase | Phosphate + Deoxyguanosine ⇌ Guanine + deoxyribose-1-phosphate | cytosol | 2.4.2.1 | QQR04340_1 or QQR04485_1 | -
guanosine:phosphate alpha-D-ribosyltransferase | Phosphate + Guanosine ⇌ Ribose 1-phosphate + Guanine | cytosol | 2.4.2.1 | QQR04340_1 or QQR04485_1 | -
D-Ribose 1,5-phosphomutase | Ribose 1-phosphate ⇌ ribose-5-phosphate | cytosol | 5.4.2.2, 2.7.5.1 | QQR05129_1 | -
inosine:phosphate alpha-D-ribosyltransferase | Phosphate + Inosine ⇌ Ribose 1-phosphate + HYXN | cytosol | 2.4.2.1 | QQR04340_1 or QQR04485_1 | -
Deoxyinosine:orthophosphate ribosyltransferase | Phosphate + Deoxyinosine ⇌ HYXN + deoxyribose-1-phosphate | cytosol | 2.4.2.1 | QQR04340_1 or QQR04485_1 | -
deoxyuridine:orthophosphate 2-deoxy-D-ribosyltransferase | Phosphate + Deoxyuridine ⇌ Uracil + deoxyribose-1-phosphate | cytosol | 2.4.2.1 | QQR04340_1 or QQR04485_1 | -
purine-nucleoside:phosphate ribosyltransferase | Phosphate + Nebularine ⇌ Ribose 1-phosphate + Purine | cytosol | 2.4.2.1 | QQR04340_1 or QQR04485_1 | -
D-Ribose 1,5-phosphomutase | Ribose 1-phosphate ⇌ alpha-D-Ribose 5-phosphate | cytosol | 5.4.2.2, 2.7.5.1 | QQR05129_1 | -
N-Ribosylnicotinamide:orthophosphate ribosyltransferase | Phosphate + N-Ribosylnicotinamide → H+ + Ribose 1-phosphate + Nicotinamide | cytosol | 2.4.2.1 | QQR04340_1 or QQR04485_1 | -
Nicotinate D-ribonucleoside:orthophosphate ribosyltransferase | Phosphate + Nicotinate D-ribonucleoside → H+ + Ribose 1-phosphate + Niacin | cytosol | 2.4.2.1 | QQR04340_1 or QQR04485_1 | -
Xanthosine:orthophosphate ribosyltransferase | Phosphate + Xanthosine → Ribose 1-phosphate + XAN | cytosol | 2.4.2.1 | QQR04340_1 or QQR04485_1 | -